A KEGG organism pathway
Organism: Leclercia sp. J807 (Prokaryotes > Bacteria > Enterobacteria > Leclercia)
Derived from the reference map by orthology, which does not show that the pathway is active here.

[Reactions]
1-Hydroxymethylnaphthalene => 1-Naphthaldehyde. 1-Hydroxymethylnaphthalene + NAD+ <=> 1-Naphthaldehyde + NADH + H+ (R06917, EC 1.1.1.1). Catalysed by S-(hydroxymethyl)glutathione dehydrogenase / alcohol dehydrogenase: GNG26_11865; acetaldehyde dehydrogenase / alcohol dehydrogenase: adhE (GNG26_12965); alcohol dehydrogenase, propanol-preferring: adhP (GNG26_11235); alcohol dehydrogenase: fucO (GNG26_21985).
(2-Naphthyl)methanol => 2-Naphthaldehyde. (2-Naphthyl)methanol + NAD+ <=> 2-Naphthaldehyde + NADH + H+ (R06927, EC 1.1.1.1). Catalysed by S-(hydroxymethyl)glutathione dehydrogenase / alcohol dehydrogenase: GNG26_11865; acetaldehyde dehydrogenase / alcohol dehydrogenase: adhE; alcohol dehydrogenase, propanol-preferring: adhP; alcohol dehydrogenase: fucO.

Name of this pathway: Naphthalene degradation - Leclercia sp. J807
KEGG pathway lea00626
Class: Metabolism > Xenobiotics biodegradation and metabolism
